bin1 (pavan-kumar-s/community_modelling): 3,8-divinyl-chlorophyllide a biosynthesis III (aerobic, light independent)
Organism: an organism or community that the file does not name
7 reactions and 4 genes.

1. Uroporphyrinogen-III carboxy-lyase, EC 4.1.1.37
   4 H+ + UroporphyrinogenIII => 4 CO2 + CoproporphyrinogenIII  (cytosol)
   Genes: NODE_48_10242_9181

2. Coproporphyrinogen:oxygen oxidoreductase(decarboxylating), EC 1.3.3.3
   2 H+ + O2 + CoproporphyrinogenIII => 2 H2O + 2 CO2 + ProtoporphyrinogenIX  (cytosol)
   Genes: NODE_17_24592_25476

3. Protoporphyrinogen-IX:oxygen oxidoreductase, EC 1.3.3.4
   3 O2 + 2 ProtoporphyrinogenIX => 6 H2O + 2 Protoporphyrin  (cytosol)
   Genes: NODE_32_87434_87976 or NODE_43_666_130

4. protoporphyrinogen oxidase (aerobic), EC 1.3.3.4
   1.5 O2 + ProtoporphyrinogenIX => 3 H2O + Protoporphyrin  (cytosol)
   Genes: NODE_32_87434_87976 or NODE_43_666_130

5. protoporphyrinogen oxidase (anaerobic), EC 1.3.3.4
   3 Fumarate + ProtoporphyrinogenIX => Protoporphyrin + 3 Succinate  (cytosol)
   Genes: NODE_32_87434_87976 or NODE_43_666_130

6. coproporphyrinogen oxidase, EC 1.3.3.3
   2 H+ + 2 O2 + CoproporphyrinogenIII => 2 CO2 + 2 H2O2 + ProtoporphyrinogenIX  (cytosol)
   Genes: NODE_17_24592_25476

7. Uroporphyrinogen I carboxy-lyase, EC 4.1.1.37
   4 H+ + UroporphyrinogenI => 4 CO2 + CoproporphyrinogenI  (cytosol)
   Genes: NODE_48_10242_9181